A KEGG organism pathway
Organism: Clostridium sp. LQ25 (Prokaryotes > Bacteria > Clostridia > Clostridium)
Projected from a reference pathway through KEGG orthologs, so not all of it need apply to this organism.
Only part of this genome's gene assignments is listed here.

[Reactions]
- Ubiquinone + NADH + H+ => Ubiquinol + NAD+. Ubiquinone + NADH + H+ + 4 H+ <=> Ubiquinol + NAD+ + 4 H+ (R11945, EC 7.1.1.2). Catalysed by NADH-quinone oxidoreductase subunit F: nuoF (ONV75_10365).

[Other genes on the map]
- ppk1 (ONV75_06070): polyphosphate kinase [K00937; EC 2.7.4.1]
- atpE (ONV75_02455): F-type H+-transporting ATPase subunit c [K02110]
- atpA (ONV75_02470): F-type H+/Na+-transporting ATPase subunit alpha [K02111; EC 7.1.2.2, 7.2.2.1]
- atpD (ONV75_02480): F-type H+/Na+-transporting ATPase subunit beta [K02112; EC 7.1.2.2, 7.2.2.1]
- atpC (ONV75_02485): F-type H+-transporting ATPase subunit epsilon [K02114]
- atpG (ONV75_02475): F-type H+-transporting ATPase subunit gamma [K02115]
- ONV75_12960: V-type ATP synthase subunit I [K02123]
- ONV75_12955: V-type ATP synthase subunit K [K02124]

This pathway is Oxidative phosphorylation - Clostridium sp. LQ25.
KEGG pathway clol00190
Class: Metabolism > Energy metabolism

[Modules complete in this genome]
- F-type ATPase, prokaryotes and chloroplasts (M00157)
- V/A-type ATPase, prokaryotes (M00159)
